Pathway: Biosynthesis of amino acids - Pajaroellobacter abortibovis
KEGG pathway pabo01230
Organism: Pajaroellobacter abortibovis (Prokaryotes > Bacteria > Myxococcota > Pajaroellobacter)
Genes are placed on KEGG's reference pathway by orthology. The organism may not use every step.
Class: Pathway map

[Glycolysis, core module involving three-carbon compounds (module M00002, complete in this genome)]
Step 1: Glycerone phosphate <=> D-Glyceraldehyde 3-phosphate. D-Glyceraldehyde 3-phosphate <=> Glycerone phosphate (R01015, EC 5.3.1.1). Catalysed by triosephosphate isomerase (TIM): BCY86_01740.
Step 2: D-Glyceraldehyde 3-phosphate <=> 3-Phospho-D-glyceroyl phosphate. D-Glyceraldehyde 3-phosphate + Orthophosphate + NAD+ <=> 3-Phospho-D-glyceroyl phosphate + NADH + H+ (R01061, EC 1.2.1.12). Catalysed by glyceraldehyde 3-phosphate dehydrogenase (phosphorylating): BCY86_01750.
Step 3: 3-Phospho-D-glyceroyl phosphate <=> 3-Phospho-D-glycerate. ATP + 3-Phospho-D-glycerate <=> ADP + 3-Phospho-D-glyceroyl phosphate (R01512, EC 2.7.2.3). Catalysed by phosphoglycerate kinase: BCY86_01745.
Step 4: 3-Phospho-D-glycerate <=> 2-Phospho-D-glycerate. 2-Phospho-D-glycerate <=> 3-Phospho-D-glycerate (R01518, EC 5.4.2.12). Catalysed by 2,3-bisphosphoglycerate-independent phosphoglycerate mutase: BCY86_08810.
Step 5: 2-Phospho-D-glycerate <=> Phosphoenolpyruvate. 2-Phospho-D-glycerate <=> Phosphoenolpyruvate + H2O (R00658, EC 4.2.1.11). Catalysed by enolase 1/2/3: BCY86_03215.
Step 6: Phosphoenolpyruvate => Pyruvate. ATP + Pyruvate <=> ADP + Phosphoenolpyruvate (R00200, EC 2.7.1.40). Catalysed by pyruvate kinase: BCY86_01280.

[Pentose phosphate pathway, non-oxidative phase, fructose-6P => ribose-5P (module M00007, complete in this genome)]
Step 1: D-Fructose 6-phosphate + D-Glyceraldehyde 3-phosphate <=> D-Erythrose 4-phosphate + D-Xylulose 5-phosphate (R01067, EC 2.2.1.1). Catalysed by transketolase: BCY86_04820.
Step 2: D-Erythrose 4-phosphate + D-Fructose 6-phosphate <=> Sedoheptulose 7-phosphate + D-Glyceraldehyde 3-phosphate. Sedoheptulose 7-phosphate + D-Glyceraldehyde 3-phosphate <=> D-Erythrose 4-phosphate + D-Fructose 6-phosphate (R08575, EC 2.2.1.2). Catalysed by transaldolase: BCY86_07960.
Step 3: Sedoheptulose 7-phosphate + D-Glyceraldehyde 3-phosphate <=> D-Ribose 5-phosphate + D-Xylulose 5-phosphate (R01641, EC 2.2.1.1). Catalysed by transketolase: BCY86_04820.
Step 4: D-Xylulose 5-phosphate <=> D-Ribulose 5-phosphate. D-Ribulose 5-phosphate <=> D-Xylulose 5-phosphate (R01529, EC 5.1.3.1). Catalysed by ribulose-phosphate 3-epimerase: BCY86_00140.
Step 5: D-Ribulose 5-phosphate <=> D-Ribose 5-phosphate. Reaction R01056. No gene is listed for this step.

[Citrate cycle, first carbon oxidation, oxaloacetate => 2-oxoglutarate (module M00010, complete in this genome)]
Step 1: Oxaloacetate + Acetyl-CoA => Citrate. Citrate + CoA <=> Acetyl-CoA + H2O + Oxaloacetate (R00351, EC 2.3.3.1). Catalysed by citrate synthase: BCY86_00515.
Step 2: Citrate => Isocitrate. Citrate <=> cis-Aconitate + H2O (R01325, EC 4.2.1.3). Catalysed by aconitate hydratase: BCY86_03640. Then: Isocitrate <=> cis-Aconitate + H2O (R01900, EC 4.2.1.3). Catalysed by aconitate hydratase: BCY86_03640. Alternatively: Citrate <=> Isocitrate (R01324, EC 4.2.1.3). Catalysed by aconitate hydratase: BCY86_03640.
Step 3: Isocitrate => 2-Oxoglutarate. Isocitrate + NAD+ <=> 2-Oxoglutarate + CO2 + NADH + H+ (R00709, EC 1.1.1.41). Catalysed by isocitrate dehydrogenase (NAD+): BCY86_01030.

[Lysine biosynthesis, succinyl-DAP pathway, aspartate => lysine (module M00016, partly present)]
Step 1: L-Aspartate => 4-Phospho-L-aspartate. ATP + L-Aspartate <=> ADP + 4-Phospho-L-aspartate (R00480, EC 2.7.2.4). Catalysed by aspartate kinase: BCY86_05390.
Step 2: 4-Phospho-L-aspartate => L-Aspartate 4-semialdehyde. L-Aspartate 4-semialdehyde + Orthophosphate + NADP+ <=> 4-Phospho-L-aspartate + NADPH + H+ (R02291, EC 1.2.1.11). Catalysed by aspartate-semialdehyde dehydrogenase: BCY86_07795.
Step 3: L-Aspartate 4-semialdehyde => (2S,4S)-4-Hydroxy-2,3,4,5-tetrahydrodipicolinate. L-Aspartate 4-semialdehyde + Pyruvate <=> (2S,4S)-4-Hydroxy-2,3,4,5-tetrahydrodipicolinate + H2O (R10147, EC 4.3.3.7). Catalysed by 4-hydroxy-tetrahydrodipicolinate synthase: BCY86_07530.
Step 4: (2S,4S)-4-Hydroxy-2,3,4,5-tetrahydrodipicolinate => 2,3,4,5-Tetrahydrodipicolinate. 2,3,4,5-Tetrahydrodipicolinate + NAD+ + H2O <=> (2S,4S)-4-Hydroxy-2,3,4,5-tetrahydrodipicolinate + NADH + H+ (R04198, EC 1.17.1.8). Catalysed by 4-hydroxy-tetrahydrodipicolinate reductase: BCY86_07525. Alternatively: 2,3,4,5-Tetrahydrodipicolinate + NADP+ + H2O <=> (2S,4S)-4-Hydroxy-2,3,4,5-tetrahydrodipicolinate + NADPH + H+ (R04199, EC 1.17.1.8). Catalysed by 4-hydroxy-tetrahydrodipicolinate reductase: BCY86_07525.
Step 5: 2,3,4,5-Tetrahydrodipicolinate => N-Succinyl-2-L-amino-6-oxoheptanedioate. Succinyl-CoA + 2,3,4,5-Tetrahydrodipicolinate + H2O <=> CoA + N-Succinyl-2-L-amino-6-oxoheptanedioate (R04365, EC 2.3.1.117). Catalysed by 2,3,4,5-tetrahydropyridine-2,6-dicarboxylate N-succinyltransferase: BCY86_05975.
Step 6: N-Succinyl-2-L-amino-6-oxoheptanedioate => N-Succinyl-LL-2,6-diaminoheptanedioate. Reaction R04475. No gene is listed for this step.
Step 7: N-Succinyl-LL-2,6-diaminoheptanedioate => LL-2,6-Diaminoheptanedioate. N-Succinyl-LL-2,6-diaminoheptanedioate + H2O <=> Succinate + LL-2,6-Diaminoheptanedioate (R02734, EC 3.5.1.18). Catalysed by succinyl-diaminopimelate desuccinylase: BCY86_05970.
Step 8: LL-2,6-Diaminoheptanedioate <=> meso-2,6-Diaminoheptanedioate (R02735, EC 5.1.1.7). Catalysed by diaminopimelate epimerase: BCY86_00065.
Step 9: meso-2,6-Diaminoheptanedioate => L-Lysine. Reaction R00451. No gene is listed for this step.

[Shikimate pathway, phosphoenolpyruvate + erythrose-4P => chorismate (module M00022, partly present)]
Step 1: Phosphoenolpyruvate + D-Erythrose 4-phosphate => 2-Dehydro-3-deoxy-D-arabino-heptonate 7-phosphate. Phosphoenolpyruvate + D-Erythrose 4-phosphate + H2O <=> 2-Dehydro-3-deoxy-D-arabino-heptonate 7-phosphate + Orthophosphate (R01826, EC 2.5.1.54). Catalysed by 3-deoxy-7-phosphoheptulonate synthase: BCY86_08780.
Step 2: 2-Dehydro-3-deoxy-D-arabino-heptonate 7-phosphate => 3-Dehydroquinate. 2-Dehydro-3-deoxy-D-arabino-heptonate 7-phosphate <=> 3-Dehydroquinate + Orthophosphate (R03083, EC 4.2.3.4). Catalysed by shikimate kinase / 3-dehydroquinate synthase: BCY86_00055.
Step 3: 3-Dehydroquinate => 3-Dehydroshikimate. Reaction R03084. No gene is listed for this step.
Step 4: 3-Dehydroshikimate => Shikimate. Shikimate + NADP+ <=> 3-Dehydroshikimate + NADPH + H+ (R02413, EC 1.1.1.25). Catalysed by shikimate dehydrogenase: BCY86_08470.
Step 5: Shikimate => Shikimate 3-phosphate. ATP + Shikimate <=> ADP + Shikimate 3-phosphate (R02412, EC 2.7.1.71). Catalysed by shikimate kinase / 3-dehydroquinate synthase: BCY86_00055.
Step 6: Shikimate 3-phosphate => 5-O-(1-Carboxyvinyl)-3-phosphoshikimate. Phosphoenolpyruvate + Shikimate 3-phosphate <=> Orthophosphate + 5-O-(1-Carboxyvinyl)-3-phosphoshikimate (R03460, EC 2.5.1.19). Catalysed by 3-phosphoshikimate 1-carboxyvinyltransferase: BCY86_05040.
Step 7: 5-O-(1-Carboxyvinyl)-3-phosphoshikimate => Chorismate. 5-O-(1-Carboxyvinyl)-3-phosphoshikimate <=> Chorismate + Orthophosphate (R01714, EC 4.2.3.5). Catalysed by chorismate synthase: BCY86_00060.

[Serine biosynthesis, glycerate-3P => serine (module M00020, partly present)]
Step 1: 3-Phospho-D-glycerate <=> 3-Phosphonooxypyruvate. 3-Phospho-D-glycerate + NAD+ <=> 3-Phosphonooxypyruvate + NADH + H+ (R01513, EC 1.1.1.95). Catalysed by D-3-phosphoglycerate dehydrogenase / 2-oxoglutarate reductase: BCY86_01485.
Step 2: 3-Phosphonooxypyruvate <=> O-Phospho-L-serine. O-Phospho-L-serine + 2-Oxoglutarate <=> 3-Phosphonooxypyruvate + L-Glutamate (R04173, EC 2.6.1.52). Catalysed by phosphoserine aminotransferase: BCY86_05820.
Step 3: O-Phospho-L-serine => L-Serine. Reaction R00582. No gene is listed for this step.

[Further reactions]
* 3-Methyl-2-oxobutanoic acid <=> L-Valine. L-Valine + 2-Oxoglutarate <=> 3-Methyl-2-oxobutanoic acid + L-Glutamate (R01214, EC 2.6.1.42). Catalysed by branched-chain amino acid aminotransferase: BCY86_07285.
* (S)-3-Methyl-2-oxopentanoic acid <=> L-Isoleucine. L-Isoleucine + 2-Oxoglutarate <=> (S)-3-Methyl-2-oxopentanoic acid + L-Glutamate (R02199, EC 2.6.1.42). Catalysed by branched-chain amino acid aminotransferase: BCY86_07285.
* L-Methionine => S-Adenosyl-L-methionine. Orthophosphate + Diphosphate + S-Adenosyl-L-methionine <=> ATP + L-Methionine + H2O (R00177, EC 2.5.1.6). Catalysed by S-adenosylmethionine synthetase: BCY86_00980.
* D-Fructose 1,6-bisphosphate <=> D-Glyceraldehyde 3-phosphate. D-Fructose 1,6-bisphosphate <=> Glycerone phosphate + D-Glyceraldehyde 3-phosphate (R01068, EC 4.1.2.13). Catalysed by fructose-bisphosphate aldolase, class I: BCY86_08490.
* Phenylpyruvate => L-Phenylalanine. L-Phenylalanine + 2-Oxoglutarate <=> Phenylpyruvate + L-Glutamate (R00694, EC 2.6.1.1). Catalysed by aspartate aminotransferase: BCY86_02455.
* 3-(4-Hydroxyphenyl)pyruvate => L-Tyrosine. L-Tyrosine + 2-Oxoglutarate <=> 3-(4-Hydroxyphenyl)pyruvate + L-Glutamate (R00734, EC 2.6.1.1). Catalysed by aspartate aminotransferase: BCY86_02455.
* D-Ribose 5-phosphate => 5-Phospho-alpha-D-ribose 1-diphosphate. ATP + D-Ribose 5-phosphate <=> AMP + 5-Phospho-alpha-D-ribose 1-diphosphate (R01049, EC 2.7.6.1). Catalysed by ribose-phosphate pyrophosphokinase: BCY86_06190.
* 5-Phospho-alpha-D-ribose 1-diphosphate => 1-(5-Phospho-D-ribosyl)-ATP. 1-(5-Phospho-D-ribosyl)-ATP + Diphosphate <=> ATP + 5-Phospho-alpha-D-ribose 1-diphosphate (R01071, EC 2.4.2.17). Catalysed by ATP phosphoribosyltransferase: BCY86_08635.
* D-erythro-1-(Imidazol-4-yl)glycerol 3-phosphate => 3-(Imidazol-4-yl)-2-oxopropyl phosphate. D-erythro-1-(Imidazol-4-yl)glycerol 3-phosphate <=> 3-(Imidazol-4-yl)-2-oxopropyl phosphate + H2O (R03457, EC 4.2.1.19). Catalysed by imidazoleglycerol-phosphate dehydratase / histidinol-phosphatase: BCY86_08600.
* L-Histidinol phosphate => L-Histidinol. L-Histidinol phosphate + H2O <=> L-Histidinol + Orthophosphate (R03013, EC 3.1.3.15). Catalysed by imidazoleglycerol-phosphate dehydratase / histidinol-phosphatase: BCY86_08600.
* L-Aspartate <=> Oxaloacetate. L-Aspartate + 2-Oxoglutarate <=> Oxaloacetate + L-Glutamate (R00355, EC 2.6.1.1). Catalysed by aspartate aminotransferase: BCY86_02455.
* L-Aspartate => L-Asparagine. ATP + L-Aspartate + L-Glutamine + H2O <=> AMP + Diphosphate + L-Asparagine + L-Glutamate (R00578, EC 6.3.5.4). Catalysed by asparagine synthase (glutamine-hydrolysing): BCY86_02095, BCY86_08765.
* L-Glutamate => L-Glutamine. ATP + L-Glutamate + Ammonia <=> ADP + Orthophosphate + L-Glutamine (R00253, EC 6.3.1.2). Catalysed by glutamine synthetase: BCY86_01015.
* Glycine <=> L-Serine. 5,10-Methylenetetrahydrofolate + Glycine + H2O <=> Tetrahydrofolate + L-Serine (R00945, EC 2.1.2.1). Catalysed by glycine hydroxymethyltransferase: glyA (BCY86_03535).
* L-Leucine <=> 4-Methyl-2-oxopentanoate. L-Leucine + 2-Oxoglutarate <=> 4-Methyl-2-oxopentanoate + L-Glutamate (R01090, EC 2.6.1.42). Catalysed by branched-chain amino acid aminotransferase: BCY86_07285.

[Modules complete in this genome]
* Citrate cycle, first carbon oxidation, oxaloacetate => 2-oxoglutarate (M00010)
* Glycolysis, core module involving three-carbon compounds (M00002)
* PRPP biosynthesis, ribose-5P => PRPP (M00005)
* Pentose phosphate pathway, non-oxidative phase, fructose-6P => ribose-5P (M00007)
